Path2Models BMID000000142402: Isoquinoline alkaloid biosynthesis
Organism: Pseudomonas putida (strain BIRD-1)
3 reactions and 4 genes.
The model assigns no subsystems; reactions are grouped by the KEGG pathway of their KEGG reaction, so a group may be only a fragment of its pathway. Arrows are two-way because the pipeline did not curate directions.

reaction | equation | compartment | EC | gene rule | PMID
4-(2-Aminoethyl)-1,2-benzenediol:oxygen oxidoreductase(deaminating)(flavin-containing) | H2O + dopamine + dioxygen <-> 3,4-dihydroxyphenylacetaldehyde + NH4(+) + hydrogen peroxide | intracellular | 1.4.3.21, 1.4.3.4, 1.4.3.6, 1.4.9.2 | PPUBIRD1_4769 | -
L-Tyrosine:oxygen oxidoreductase (deaminating) | H(+) + H2O + dioxygen + L-tyrosine zwitterion <-> H(+) + NH4(+) + 3-(4-hydroxyphenyl)pyruvate + hydrogen peroxide | intracellular | 1.4.3.2 | PPUBIRD1_1020 or PPUBIRD1_2203 or PPUBIRD1_3696 | -
L-tyrosine:2-oxoglutarate aminotransferase | 2-oxoglutarate + L-tyrosine zwitterion <-> 3-(4-hydroxyphenyl)pyruvate + L-glutamate | intracellular | 2.6.1.1, 2.6.1.5, 2.6.1.57, 2.6.1.9 | PPUBIRD1_1020 or PPUBIRD1_2203 or PPUBIRD1_3696 | -